Pathway: Biosynthesis of cofactors - Luteibacter aegosomatis
KEGG pathway laeg01240
Organism: Luteibacter aegosomatis (Prokaryotes > Bacteria > other Gammaproteobacteria > Luteibacter)
Projected from a reference pathway through KEGG orthologs, so not all of it need apply to this organism.
Only part of this genome's gene assignments is listed here.
Class: Pathway map

[Heme biosynthesis, plants and bacteria, glutamate => heme (module M00121, complete in this genome)]
Step 1: L-Glutamate => L-Glutamyl-tRNA(Glu). tRNA(Glu) + L-Glutamate + ATP <=> L-Glutamyl-tRNA(Glu) + Diphosphate + AMP (R05578, EC 6.1.1.17). Catalysed by glutamyl-tRNA synthetase: gltX (L2Y94_08205).
Step 2: L-Glutamyl-tRNA(Glu) => (S)-4-Amino-5-oxopentanoate. L-Glutamyl-tRNA(Glu) + NADPH + H+ <=> (S)-4-Amino-5-oxopentanoate + tRNA(Glu) + NADP+ (R04109, EC 1.2.1.70). Catalysed by glutamyl-tRNA reductase: hemA (L2Y94_17005).
Step 3: (S)-4-Amino-5-oxopentanoate => 5-Aminolevulinate. 5-Aminolevulinate <=> (S)-4-Amino-5-oxopentanoate (R02272, EC 5.4.3.8). Catalysed by glutamate-1-semialdehyde 2,1-aminomutase: hemL (L2Y94_02930).
Step 4: 5-Aminolevulinate => Porphobilinogen. 2 5-Aminolevulinate <=> Porphobilinogen + 2 H2O (R00036, EC 4.2.1.24). Catalysed by porphobilinogen synthase: hemB (L2Y94_01735).
Step 5: Porphobilinogen => Hydroxymethylbilane. 4 Porphobilinogen + H2O <=> Hydroxymethylbilane + 4 Ammonia (R00084, EC 2.5.1.61). Catalysed by hydroxymethylbilane synthase: hemC (L2Y94_20855).
Step 6: Hydroxymethylbilane => Uroporphyrinogen III. Hydroxymethylbilane <=> Uroporphyrinogen III + H2O (R03165, EC 4.2.1.75). Catalysed by uroporphyrinogen-III synthase: L2Y94_18650.
Step 7: Uroporphyrinogen III => Coproporphyrinogen III. Uroporphyrinogen III <=> Coproporphyrinogen III + 4 CO2 (R03197, EC 4.1.1.37). Catalysed by uroporphyrinogen decarboxylase: hemE (L2Y94_16165).
Step 8: Coproporphyrinogen III => Protoporphyrinogen IX. Coproporphyrinogen III + Oxygen <=> Protoporphyrinogen IX + 2 CO2 + 2 H2O (R03220, EC 1.3.3.3). Catalysed by coproporphyrinogen III oxidase: hemF (L2Y94_01450).
Step 9: Protoporphyrinogen IX => Protoporphyrin. Reaction R03222 or R09489 or R12605.
Step 10: Protoporphyrin => Heme. Protoporphyrin + Fe2+ <=> Heme + 2 H+ (R00310, EC 4.98.1.1). Catalysed by protoporphyrin/coproporphyrin ferrochelatase: hemH (L2Y94_02310).

[Cobalamin biosynthesis, cobyrinate a,c-diamide => cobalamin (module M00122, complete in this genome)]
Step 1: Cob(II)yrinate a,c diamide => Adenosyl cobyrinate a,c diamide. 2 ATP + 2 Cob(II)yrinate a,c diamide + [Reduced NADPH---hemoprotein reductase] <=> 2 Triphosphate + 2 Adenosyl cobyrinate a,c diamide + [Oxidized NADPH---hemoprotein reductase] (R12184, EC 2.5.1.17). Catalysed by cob(I)alamin adenosyltransferase: cobO (L2Y94_01910).
Step 2: Adenosyl cobyrinate a,c diamide => Adenosyl cobyrinate hexaamide. Reaction R05225.
Step 3: Adenosyl cobyrinate hexaamide => Adenosyl cobinamide. ATP + Adenosyl cobyrinate hexaamide + (R)-1-Aminopropan-2-ol <=> ADP + Orthophosphate + Adenosyl cobinamide (R07302, EC 6.3.1.10). Catalysed by cobalamin biosynthesis protein CobC: cobD (L2Y94_01925); adenosylcobinamide-phosphate synthase: cbiB (L2Y94_01920).
Step 4: Adenosyl cobinamide => Adenosyl cobinamide phosphate. Adenosyl cobinamide + ATP <=> Adenosyl cobinamide phosphate + ADP (R05221, EC 2.7.1.156). Catalysed by adenosylcobinamide kinase / adenosylcobinamide-phosphate guanylyltransferase: cobU (L2Y94_01935). Alternatively: Adenosyl cobinamide + GTP <=> Adenosyl cobinamide phosphate + GDP (R06558, EC 2.7.1.156). Catalysed by adenosylcobinamide kinase / adenosylcobinamide-phosphate guanylyltransferase: cobU.
- Alternative to steps 3-4: Adenosyl cobyrinate hexaamide => Adenosyl cobinamide phosphate. Adenosyl cobyrinate hexaamide + D-1-Aminopropan-2-ol O-phosphate + ATP <=> Adenosyl cobinamide phosphate + ADP + Orthophosphate (R06529, EC 6.3.1.10). Catalysed by cobalamin biosynthesis protein CobC: cobD; adenosylcobinamide-phosphate synthase: cbiB.
Step 5: Adenosyl cobinamide phosphate => Adenosine-GDP-cobinamide. Adenosyl cobinamide phosphate + GTP <=> Adenosine-GDP-cobinamide + Diphosphate (R05222, EC 2.7.7.62). Catalysed by adenosylcobinamide kinase / adenosylcobinamide-phosphate guanylyltransferase: cobU.
Step 6: New starting compound: Dimethylbenzimidazole => N1-(5-Phospho-alpha-D-ribosyl)-5,6-dimethylbenzimidazole. Nicotinate D-ribonucleotide + Dimethylbenzimidazole <=> Nicotinate + N1-(5-Phospho-alpha-D-ribosyl)-5,6-dimethylbenzimidazole + H+ (R04148, EC 2.4.2.21). Catalysed by nicotinate-nucleotide--dimethylbenzimidazole phosphoribosyltransferase: cobT (L2Y94_01940).
Step 7: N1-(5-Phospho-alpha-D-ribosyl)-5,6-dimethylbenzimidazole => alpha-Ribazole. N1-(5-Phospho-alpha-D-ribosyl)-5,6-dimethylbenzimidazole + H2O <=> alpha-Ribazole + Orthophosphate (R04594, EC 3.1.3.73). Catalysed by alpha-ribazole phosphatase: L2Y94_01945.
Step 8: Adenosine-GDP-cobinamide + alpha-Ribazole => Cobamide coenzyme. Cobamide coenzyme + GMP <=> Adenosine-GDP-cobinamide + alpha-Ribazole (R05223, EC 2.7.8.26). Catalysed by adenosylcobinamide-GDP ribazoletransferase: L2Y94_01950.

[Riboflavin biosynthesis, plants and bacteria, GTP => riboflavin/FMN/FAD (module M00125, complete in this genome)]
Step 1: GTP => 2,5-Diamino-6-(5-phospho-D-ribosylamino)pyrimidin-4(3H)-one. GTP + 4 H2O <=> Formate + 2,5-Diamino-6-(5-phospho-D-ribosylamino)pyrimidin-4(3H)-one + 2 Orthophosphate (R00425, EC 3.5.4.25). Catalysed by 3,4-dihydroxy 2-butanone 4-phosphate synthase / GTP cyclohydrolase II: ribBA (L2Y94_04495).
Step 2: 2,5-Diamino-6-(5-phospho-D-ribosylamino)pyrimidin-4(3H)-one => 5-Amino-6-(5'-phosphoribosylamino)uracil. 2,5-Diamino-6-(5-phospho-D-ribosylamino)pyrimidin-4(3H)-one + H2O <=> 5-Amino-6-(5'-phosphoribosylamino)uracil + Ammonia (R03459, EC 3.5.4.26). Catalysed by diaminohydroxyphosphoribosylaminopyrimidine deaminase / 5-amino-6-(5-phosphoribosylamino)uracil reductase: ribD (L2Y94_04480).
Step 3: 5-Amino-6-(5'-phosphoribosylamino)uracil => 5-Amino-6-(5'-phospho-D-ribitylamino)uracil. 5-Amino-6-(5'-phospho-D-ribitylamino)uracil + NADP+ <=> 5-Amino-6-(5'-phosphoribosylamino)uracil + NADPH + H+ (R03458, EC 1.1.1.193). Catalysed by diaminohydroxyphosphoribosylaminopyrimidine deaminase / 5-amino-6-(5-phosphoribosylamino)uracil reductase: ribD.
Step 4: 5-Amino-6-(5'-phospho-D-ribitylamino)uracil => 5-Amino-6-(1-D-ribitylamino)uracil. Reaction R07280.
Step 5: New starting compound: D-Ribulose 5-phosphate => L-3,4-Dihydroxybutan-2-one 4-phosphate. D-Ribulose 5-phosphate <=> L-3,4-Dihydroxybutan-2-one 4-phosphate + Formate (R07281, EC 4.1.99.12). Catalysed by 3,4-dihydroxy 2-butanone 4-phosphate synthase / GTP cyclohydrolase II: ribBA.
Step 6: 5-Amino-6-(1-D-ribitylamino)uracil + L-3,4-Dihydroxybutan-2-one 4-phosphate => 6,7-Dimethyl-8-(D-ribityl)lumazine. 5-Amino-6-(1-D-ribitylamino)uracil + L-3,4-Dihydroxybutan-2-one 4-phosphate <=> 6,7-Dimethyl-8-(D-ribityl)lumazine + 2 H2O + Orthophosphate (R04457, EC 2.5.1.78). Catalysed by 6,7-dimethyl-8-ribityllumazine synthase: ribE (L2Y94_04505).
Step 7: 6,7-Dimethyl-8-(D-ribityl)lumazine => Riboflavin. Reaction R00066.
Step 8: Riboflavin => FMN. ATP + Riboflavin <=> ADP + FMN (R00549, EC 2.7.1.26). Catalysed by riboflavin kinase / FMN adenylyltransferase: L2Y94_06805.
Step 9: FMN => FAD. ATP + FMN <=> Diphosphate + FAD (R00161, EC 2.7.7.2). Catalysed by riboflavin kinase / FMN adenylyltransferase: L2Y94_06805.

[Pantothenate biosynthesis, valine/L-aspartate => pantothenate (module M00119, complete in this genome)]
Step 1: L-Valine <=> 3-Methyl-2-oxobutanoic acid. Reaction R01214.
Step 2: 3-Methyl-2-oxobutanoic acid => 2-Dehydropantoate. 5,10-Methylenetetrahydrofolate + 3-Methyl-2-oxobutanoic acid + H2O <=> Tetrahydrofolate + 2-Dehydropantoate (R01226, EC 2.1.2.11). Catalysed by 3-methyl-2-oxobutanoate hydroxymethyltransferase: panB (L2Y94_13690).
Step 3: 2-Dehydropantoate => (R)-Pantoate. (R)-Pantoate + NADP+ <=> 2-Dehydropantoate + NADPH + H+ (R02472, EC 1.1.1.169). Catalysed by 2-dehydropantoate 2-reductase: panE (L2Y94_14600).
Step 4: New starting compound: L-Aspartate => beta-Alanine. L-Aspartate <=> beta-Alanine + CO2 (R00489, EC 4.1.1.11). Catalysed by aspartate 1-decarboxylase: L2Y94_13680.
Step 5: (R)-Pantoate + beta-Alanine => Pantothenate. ATP + (R)-Pantoate + beta-Alanine <=> AMP + Diphosphate + Pantothenate (R02473, EC 6.3.2.1). Catalysed by pantoate--beta-alanine ligase: panC (L2Y94_13685).

[Coenzyme A biosynthesis, pantothenate => CoA (module M00120, complete in this genome)]
Step 1: Pantothenate => D-4'-Phosphopantothenate. Reaction R03018.
Step 2: D-4'-Phosphopantothenate => (R)-4'-Phosphopantothenoyl-L-cysteine. CTP + D-4'-Phosphopantothenate + L-Cysteine <=> CMP + Diphosphate + (R)-4'-Phosphopantothenoyl-L-cysteine (R04231, EC 6.3.2.5). Catalysed by phosphopantothenoylcysteine decarboxylase / phosphopantothenate---cysteine ligase: coaBC (L2Y94_20115).
Step 3: (R)-4'-Phosphopantothenoyl-L-cysteine => Pantetheine 4'-phosphate. (R)-4'-Phosphopantothenoyl-L-cysteine <=> Pantetheine 4'-phosphate + CO2 (R03269, EC 4.1.1.36). Catalysed by phosphopantothenoylcysteine decarboxylase / phosphopantothenate---cysteine ligase: coaBC.
Step 4: Pantetheine 4'-phosphate => Dephospho-CoA. ATP + Pantetheine 4'-phosphate <=> Diphosphate + Dephospho-CoA (R03035, EC 2.7.7.3). Catalysed by pantetheine-phosphate adenylyltransferase: coaD (L2Y94_05845).
Step 5: Dephospho-CoA => CoA. ATP + Dephospho-CoA <=> ADP + CoA (R00130, EC 2.7.1.24). Catalysed by dephospho-CoA kinase: coaE (L2Y94_16070).

[Biotin biosynthesis, pimeloyl-ACP/CoA => biotin (module M00123, complete in this genome)]
Step 1: Pimeloyl-[acyl-carrier protein] => 8-Amino-7-oxononanoate. Pimeloyl-[acyl-carrier protein] + L-Alanine <=> 8-Amino-7-oxononanoate + Acyl-carrier protein + CO2 (R10124, EC 2.3.1.47). Catalysed by 8-amino-7-oxononanoate synthase: L2Y94_19610.
Step 2: New starting compound: Pimeloyl-CoA => 8-Amino-7-oxononanoate. Pimeloyl-CoA + L-Alanine <=> 8-Amino-7-oxononanoate + CoA + CO2 (R03210, EC 2.3.1.47). Catalysed by 8-amino-7-oxononanoate synthase: L2Y94_19610.
Step 3: 8-Amino-7-oxononanoate => 7,8-Diaminononanoate. Reaction R03231.
Step 4: 7,8-Diaminononanoate => Dethiobiotin. ATP + 7,8-Diaminononanoate + CO2 <=> ADP + Orthophosphate + Dethiobiotin (R03182, EC 6.3.3.3). Catalysed by dethiobiotin synthetase: bioD (L2Y94_02215).
Step 5: Dethiobiotin => Biotin. Dethiobiotin + Sulfur donor + 2 S-Adenosyl-L-methionine + 2 e- + 2 H+ <=> Biotin + 2 L-Methionine + 2 5'-Deoxyadenosine (R01078, EC 2.8.1.6). Catalysed by biotin synthase: bioB (L2Y94_19900).

[Lipoic acid biosynthesis, plants and bacteria, octanoyl-ACP => dihydrolipoyl-E2/H (module M00881, complete in this genome)]
Step 1: Octanoyl-[acp] => [Lipoyl-carrier protein E2]-N6-octanoyl-L-lysine. Octanoyl-[acp] + Lipoyl-carrier protein E2 <=> [Lipoyl-carrier protein E2]-N6-octanoyl-L-lysine + Acyl-carrier protein (R12427, EC 2.3.1.181). Catalysed by lipoyl(octanoyl) transferase: lipB (L2Y94_03060).
Step 2: [Lipoyl-carrier protein E2]-N6-octanoyl-L-lysine => Enzyme N6-(dihydrolipoyl)lysine. [Lipoyl-carrier protein E2]-N6-octanoyl-L-lysine + [Fe-S] cluster scaffold protein carrying a [4Fe-4S]2+ cluster + 2 S-Adenosyl-L-methionine + 2 Reduced [2Fe-2S] ferredoxin + 8 H+ <=> Enzyme N6-(dihydrolipoyl)lysine + [Fe-S] cluster scaffold protein + 2 Hydrogen sulfide + 4 Fe2+ + 2 L-Methionine + 2 5'-Deoxyadenosine + 2 Oxidized [2Fe-2S] ferredoxin (R12423, EC 2.8.1.8). Catalysed by lipoyl synthase: lipA (L2Y94_03065).
Step 3: From the substrate of step 1: Octanoyl-[acp] => [Glycine cleavage system H]-N6-octanoyl-L-lysine. Octanoyl-[acp] + Glycine cleavage system H <=> [Glycine cleavage system H]-N6-octanoyl-L-lysine + Acyl-carrier protein (R12428, EC 2.3.1.181). Catalysed by lipoyl(octanoyl) transferase: lipB.
Step 4: [Glycine cleavage system H]-N6-octanoyl-L-lysine => Dihydrolipoylprotein. [Glycine cleavage system H]-N6-octanoyl-L-lysine + [Fe-S] cluster scaffold protein carrying a [4Fe-4S]2+ cluster + 2 S-Adenosyl-L-methionine + 2 Reduced [2Fe-2S] ferredoxin + 8 H+ <=> Dihydrolipoylprotein + [Fe-S] cluster scaffold protein + 2 Hydrogen sulfide + 4 Fe2+ + 2 L-Methionine + 2 5'-Deoxyadenosine + 2 Oxidized [2Fe-2S] ferredoxin (R12424, EC 2.8.1.8). Catalysed by lipoyl synthase: lipA.

[Adenine ribonucleotide biosynthesis, IMP => ADP,ATP (module M00049, complete in this genome)]
Step 1: IMP => N6-(1,2-Dicarboxyethyl)-AMP. Reaction R01135.
Step 2: N6-(1,2-Dicarboxyethyl)-AMP => AMP. N6-(1,2-Dicarboxyethyl)-AMP <=> Fumarate + AMP (R01083, EC 4.3.2.2). Catalysed by adenylosuccinate lyase: purB (L2Y94_08145).
Step 3: AMP => ADP. Reaction R00127 or R00333.
Step 4: ADP => ATP. ATP + NDP <=> ADP + Nucleoside triphosphate (R00331, EC 2.7.4.6). Catalysed by nucleoside-diphosphate kinase: ndk (L2Y94_12005).

[Glutathione biosynthesis, glutamate => glutathione (module M00118, complete in this genome)]
Step 1: L-Glutamate => gamma-L-Glutamyl-L-cysteine. ATP + L-Glutamate + L-Cysteine <=> ADP + Orthophosphate + gamma-L-Glutamyl-L-cysteine (R00894, EC 6.3.2.2). Catalysed by glutamate---cysteine ligase: L2Y94_01760.
Step 2: gamma-L-Glutamyl-L-cysteine => Glutathione. ATP + gamma-L-Glutamyl-L-cysteine + Glycine <=> ADP + Orthophosphate + Glutathione (R00497, EC 6.3.2.3). Catalysed by glutathione synthase: gshB (L2Y94_06240).

[Pimeloyl-ACP biosynthesis, BioC-BioH pathway, malonyl-ACP => pimeloyl-ACP (module M00572, partly present)]
Step 1: Malonyl-[acyl-carrier protein] => Malonyl-[acp] methyl ester. Reaction R09543.
Step 2: Malonyl-[acp] methyl ester => 3-Ketoglutaryl-[acp] methyl ester. Malonyl-[acp] methyl ester + Malonyl-[acyl-carrier protein] <=> 3-Ketoglutaryl-[acp] methyl ester + CO2 + Acyl-carrier protein (R10115, EC 2.3.1.179). Catalysed by 3-oxoacyl-[acyl-carrier-protein] synthase II: fabF (L2Y94_14115).
Step 3: 3-Ketoglutaryl-[acp] methyl ester => 3-Hydroxyglutaryl-[acp] methyl ester. 3-Ketoglutaryl-[acp] methyl ester + NADPH + H+ <=> 3-Hydroxyglutaryl-[acp] methyl ester + NADP+ (R10116, EC 1.1.1.100). Catalysed by 3-oxoacyl-[acyl-carrier protein] reductase: L2Y94_07930, L2Y94_10940.
Step 4: 3-Hydroxyglutaryl-[acp] methyl ester => Enoylglutaryl-[acp] methyl ester. 3-Hydroxyglutaryl-[acp] methyl ester <=> Enoylglutaryl-[acp] methyl ester + H2O (R10117, EC 4.2.1.59). Catalysed by 3-hydroxyacyl-[acyl-carrier-protein] dehydratase: fabZ (L2Y94_05235).
Step 5: Enoylglutaryl-[acp] methyl ester => Glutaryl-[acp] methyl ester. Reaction R10118.
Step 6: Glutaryl-[acp] methyl ester => 3-Ketopimeloyl-[acp] methyl ester. Glutaryl-[acp] methyl ester + Malonyl-[acyl-carrier protein] <=> 3-Ketopimeloyl-[acp] methyl ester + CO2 + Acyl-carrier protein (R10119, EC 2.3.1.179). Catalysed by 3-oxoacyl-[acyl-carrier-protein] synthase II: fabF.
Step 7: 3-Ketopimeloyl-[acp] methyl ester => 3-Hydroxypimeloyl-[acp] methyl ester. 3-Ketopimeloyl-[acp] methyl ester + NADPH + H+ <=> 3-Hydroxypimeloyl-[acp] methyl ester + NADP+ (R10120, EC 1.1.1.100). Catalysed by 3-oxoacyl-[acyl-carrier protein] reductase: L2Y94_07930, L2Y94_10940.
Step 8: 3-Hydroxypimeloyl-[acp] methyl ester => Enoylpimeloyl-[acp] methyl ester. 3-Hydroxypimeloyl-[acp] methyl ester <=> Enoylpimeloyl-[acp] methyl ester + H2O (R10121, EC 4.2.1.59). Catalysed by 3-hydroxyacyl-[acyl-carrier-protein] dehydratase: fabZ.
Step 9: Enoylpimeloyl-[acp] methyl ester => Pimeloyl-[acyl-carrier protein] methyl ester. Reaction R10122.
Step 10: Pimeloyl-[acyl-carrier protein] methyl ester => Pimeloyl-[acyl-carrier protein]. Pimeloyl-[acyl-carrier protein] methyl ester + H2O <=> Pimeloyl-[acyl-carrier protein] + Methanol (R09725, EC 3.1.1.85). Catalysed by pimeloyl-[acyl-carrier protein] methyl ester esterase: bioH (L2Y94_19915).

[Ubiquinone biosynthesis, prokaryotes, chorismate (+ polyprenyl-PP) => ubiquinol (module M00117, partly present)]
Step 1: Chorismate <=> 4-Hydroxybenzoate. Reaction R01302.
Step 2: 4-Hydroxybenzoate + all-trans-Polyprenyl diphosphate => 4-Hydroxy-3-polyprenylbenzoate. all-trans-Polyprenyl diphosphate + 4-Hydroxybenzoate <=> 4-Hydroxy-3-polyprenylbenzoate + Diphosphate (R05000, EC 2.5.1.39). Catalysed by 4-hydroxybenzoate polyprenyltransferase: ubiA (L2Y94_19870).
Step 3: 4-Hydroxy-3-polyprenylbenzoate => 2-Polyprenylphenol. Reaction R04985.
Step 4: 2-Polyprenylphenol => 2-Polyprenyl-6-hydroxyphenol. Reaction R08768.
Step 5: 2-Polyprenyl-6-hydroxyphenol => 2-Polyprenyl-6-methoxyphenol. 2-Polyprenyl-6-hydroxyphenol + S-Adenosyl-L-methionine <=> 2-Polyprenyl-6-methoxyphenol + S-Adenosyl-L-homocysteine (R08769, EC 2.1.1.222). Catalysed by 2-polyprenyl-6-hydroxyphenyl methylase / 3-demethylubiquinone-9 3-methyltransferase: ubiG (L2Y94_07470).
Step 6: 2-Polyprenyl-6-methoxyphenol => 2-Methoxy-6-all-trans-polyprenyl-1,4-benzoquinol. 2-Polyprenyl-6-methoxyphenol + Oxygen <=> 2-Methoxy-6-all-trans-polyprenyl-1,4-benzoquinol + H2O (R12658, EC 1.14.13.-). Catalysed by 2-octaprenyl-6-methoxyphenol hydroxylase: ubiH (L2Y94_17610).
Step 7: 2-Methoxy-6-all-trans-polyprenyl-1,4-benzoquinol => 5-Methoxy-2-methyl-3-(all-trans-polyprenyl)benzene-1,4-diol. S-Adenosyl-L-methionine + 2-Methoxy-6-all-trans-polyprenyl-1,4-benzoquinol <=> S-Adenosyl-L-homocysteine + 5-Methoxy-2-methyl-3-(all-trans-polyprenyl)benzene-1,4-diol (R09737, EC 2.1.1.201). Catalysed by demethylmenaquinone methyltransferase / 2-methoxy-6-polyprenyl-1,4-benzoquinol methylase: ubiE (L2Y94_01610).
Step 8: 5-Methoxy-2-methyl-3-(all-trans-polyprenyl)benzene-1,4-diol => 3-Demethylubiquinol. 5-Methoxy-2-methyl-3-(all-trans-polyprenyl)benzene-1,4-diol + Reduced acceptor + Oxygen <=> 3-Demethylubiquinol + Acceptor + H2O (R12067, EC 1.14.99.60). Catalysed by 3-demethoxyubiquinol 3-hydroxylase: coq7 (L2Y94_18930).
Step 9: 3-Demethylubiquinol => Ubiquinol. S-Adenosyl-L-methionine + 3-Demethylubiquinol <=> S-Adenosyl-L-homocysteine + Ubiquinol (R12657, EC 2.1.1.64). Catalysed by 2-polyprenyl-6-hydroxyphenyl methylase / 3-demethylubiquinone-9 3-methyltransferase: ubiG.

[NAD biosynthesis, tryptophan => quinolinate => NAD (module M00912, partly present)]
Step 1: L-Tryptophan => L-Formylkynurenine. L-Tryptophan + Oxygen <=> L-Formylkynurenine (R00678, EC 1.13.11.11). Catalysed by tryptophan 2,3-dioxygenase: L2Y94_03800.
Step 2: L-Formylkynurenine => L-Kynurenine. Reaction R01959.
Step 3: L-Kynurenine => 3-Hydroxy-L-kynurenine. Reaction R01960.
Step 4: 3-Hydroxy-L-kynurenine => 3-Hydroxyanthranilate. 3-Hydroxy-L-kynurenine + H2O <=> 3-Hydroxyanthranilate + L-Alanine (R02668, EC 3.7.1.3). Catalysed by kynureninase: kynU (L2Y94_07585).
Step 5: 3-Hydroxyanthranilate => 2-Amino-3-carboxymuconate semialdehyde. Reaction R02665.
Step 6: 2-Amino-3-carboxymuconate semialdehyde => Quinolinate. Quinolinate + H2O <=> 2-Amino-3-carboxymuconate semialdehyde (R04293). Non-enzymatic.
Step 7: Quinolinate => Nicotinate D-ribonucleotide. Nicotinate D-ribonucleotide + Diphosphate + CO2 <=> Quinolinate + 5-Phospho-alpha-D-ribose 1-diphosphate (R03348, EC 2.4.2.19). Catalysed by nicotinate-nucleotide pyrophosphorylase (carboxylating): nadC (L2Y94_15705).
Step 8: Nicotinate D-ribonucleotide => Deamino-NAD+. ATP + Nicotinate D-ribonucleotide <=> Diphosphate + Deamino-NAD+ (R03005, EC 2.7.7.18). Catalysed by nicotinate-nucleotide adenylyltransferase: nadD (L2Y94_16440).
Step 9: Deamino-NAD+ => NAD+. ATP + Deamino-NAD+ + Ammonia <=> AMP + Diphosphate + NAD+ (R00189, EC 6.3.1.5). Catalysed by NAD+ synthase: L2Y94_17415.

[Pyridoxal phosphate biosynthesis, erythrose-4P => pyridoxal-P (module M00124, partly present)]
Step 1: D-Erythrose 4-phosphate <=> 4-Phospho-D-erythronate. Reaction R01825.
Step 2: 4-Phospho-D-erythronate <=> 2-Oxo-3-hydroxy-4-phosphobutanoate. Reaction R04210.
Step 3: 2-Oxo-3-hydroxy-4-phosphobutanoate <=> O-Phospho-4-hydroxy-L-threonine. O-Phospho-4-hydroxy-L-threonine + 2-Oxoglutarate <=> 2-Oxo-3-hydroxy-4-phosphobutanoate + L-Glutamate (R05085, EC 2.6.1.52). Catalysed by phosphoserine aminotransferase: serC (L2Y94_15020).
Step 4: O-Phospho-4-hydroxy-L-threonine => 2-Amino-3-oxo-4-phosphonooxybutyrate. O-Phospho-4-hydroxy-L-threonine + NAD+ <=> 2-Amino-3-oxo-4-phosphonooxybutyrate + NADH + H+ (R05681, EC 1.1.1.262). Catalysed by 4-hydroxythreonine-4-phosphate dehydrogenase: pdxA (L2Y94_17630).
Step 5: 2-Amino-3-oxo-4-phosphonooxybutyrate => 3-Amino-2-oxopropyl phosphate. 2-Amino-3-oxo-4-phosphonooxybutyrate <=> 3-Amino-2-oxopropyl phosphate + CO2 (R07406, EC 1.1.1.262). Catalysed by 4-hydroxythreonine-4-phosphate dehydrogenase: pdxA.
Step 6: 3-Amino-2-oxopropyl phosphate => Pyridoxine phosphate. Reaction R05838.
Step 7: Pyridoxine phosphate => Pyridoxal phosphate. Pyridoxine phosphate + Oxygen <=> Hydrogen peroxide + Pyridoxal phosphate (R00278, EC 1.4.3.5). Catalysed by pyridoxamine 5'-phosphate oxidase: pdxH (L2Y94_16135).

[Thiamine biosynthesis, archaea, AIR (+ NAD+) => TMP/TPP (module M00896, partly present)]
Step 1: Glycine + NAD+ => ADP-5-ethyl-4-methylthiazole-2-carboxylate. Reaction R12026.
Step 2: ADP-5-ethyl-4-methylthiazole-2-carboxylate => 2-(2-Carboxy-4-methylthiazol-5-yl)ethyl phosphate. Reaction R10711.
Step 3: New starting compound: Aminoimidazole ribotide => 4-Amino-2-methyl-5-(phosphooxymethyl)pyrimidine. Aminoimidazole ribotide + S-Adenosyl-L-methionine <=> 4-Amino-2-methyl-5-(phosphooxymethyl)pyrimidine + 5'-Deoxyadenosine + L-Methionine + Formate + CO (R03472, EC 4.1.99.17). Catalysed by phosphomethylpyrimidine synthase: thiC (L2Y94_02835).
Step 4: 4-Amino-2-methyl-5-(phosphooxymethyl)pyrimidine => 4-Amino-5-hydroxymethyl-2-methylpyrimidine diphosphate. ATP + 4-Amino-2-methyl-5-(phosphooxymethyl)pyrimidine <=> ADP + 4-Amino-5-hydroxymethyl-2-methylpyrimidine diphosphate (R04509, EC 2.7.4.7). Catalysed by hydroxymethylpyrimidine/phosphomethylpyrimidine kinase: thiD (L2Y94_13750).
Step 5: 4-Amino-5-hydroxymethyl-2-methylpyrimidine diphosphate + 2-(2-Carboxy-4-methylthiazol-5-yl)ethyl phosphate => Thiamin monophosphate. 4-Amino-5-hydroxymethyl-2-methylpyrimidine diphosphate + 2-(2-Carboxy-4-methylthiazol-5-yl)ethyl phosphate <=> Thiamin monophosphate + Diphosphate + CO2 (R10712, EC 2.5.1.3). Catalysed by thiamine-phosphate pyrophosphorylase: thiE (L2Y94_02935).
Step 6: Thiamin monophosphate => Thiamin diphosphate. ATP + Thiamin monophosphate <=> ADP + Thiamin diphosphate (R00617, EC 2.7.4.16). Catalysed by thiamine-monophosphate kinase: thiL (L2Y94_04515).

[Pyrimidine ribonucleotide biosynthesis, UMP => UDP/UTP,CDP/CTP (module M00052, partly present)]
Step 1: UMP <=> UDP. ATP + UMP <=> ADP + UDP (R00158, EC 2.7.4.22). Catalysed by uridylate kinase: pyrH (L2Y94_05275).
Step 2: UDP <=> UTP. ATP + UDP <=> ADP + UTP (R00156, EC 2.7.4.6). Catalysed by nucleoside-diphosphate kinase: ndk.
Step 3: UTP => CTP. Reaction R00571 or R00573.
Step 4: CTP <=> CDP. ATP + CDP <=> ADP + CTP (R00570, EC 2.7.4.6). Catalysed by nucleoside-diphosphate kinase: ndk.

[C1-unit interconversion, prokaryotes (module M00140, partly present)]
Step 1: Tetrahydrofolate => 5,10-Methylenetetrahydrofolate. 5,10-Methylenetetrahydrofolate + Glycine + H2O <=> Tetrahydrofolate + L-Serine (R00945, EC 2.1.2.1). Catalysed by glycine hydroxymethyltransferase: L2Y94_04470.
Step 2: 5,10-Methylenetetrahydrofolate <=> 5,10-Methenyltetrahydrofolate. 5,10-Methylenetetrahydrofolate + NADP+ <=> 5,10-Methenyltetrahydrofolate + NADPH (R01220, EC 1.5.1.5). Catalysed by methylenetetrahydrofolate dehydrogenase (NADP+) / methenyltetrahydrofolate cyclohydrolase: folD (L2Y94_11960).
Step 3: 5,10-Methenyltetrahydrofolate <=> 10-Formyltetrahydrofolate. 5,10-Methenyltetrahydrofolate + H2O <=> 10-Formyltetrahydrofolate + H+ (R01655, EC 3.5.4.9). Catalysed by methylenetetrahydrofolate dehydrogenase (NADP+) / methenyltetrahydrofolate cyclohydrolase: folD.
Step 4: 10-Formyltetrahydrofolate => Tetrahydrofolate. Reaction R00943.

[Further reactions]
- Uroporphyrinogen III => Precorrin 2. 2 S-Adenosyl-L-methionine + Uroporphyrinogen III <=> 2 S-Adenosyl-L-homocysteine + Precorrin 2 (R03194, EC 2.1.1.107). Catalysed by uroporphyrin-III C-methyltransferase: L2Y94_18645.
- Cobyrinate => Cob(II)yrinate a,c diamide. Cobyrinate + 2 L-Glutamine + 2 ATP + 2 H2O <=> Cob(II)yrinate a,c diamide + 2 L-Glutamate + 2 ADP + 2 Orthophosphate (R05815, EC 6.3.5.11). Catalysed by cobyrinic acid a,c-diamide synthase: L2Y94_01915.
- 1,4-Dihydroxy-2-naphthoyl-CoA => 1,4-Dihydroxy-2-naphthoate. 1,4-Dihydroxy-2-naphthoyl-CoA + H2O <=> 1,4-Dihydroxy-2-naphthoate + CoA (R07262, EC 3.1.2.28). Catalysed by 1,4-dihydroxy-2-naphthoyl-CoA hydrolase: L2Y94_18675.
- Hydrogenobyrinate => Hydrogenobyrinate a,c diamide. Hydrogenobyrinate + 2 L-Glutamine + 2 ATP + 2 H2O <=> Hydrogenobyrinate a,c diamide + 2 Orthophosphate + 2 L-Glutamate + 2 ADP (R05224, EC 6.3.5.9). Catalysed by cobyrinic acid a,c-diamide synthase: L2Y94_01915.
- Demethylmenaquinol => Menaquinol. Demethylmenaquinol + S-Adenosyl-L-methionine <=> Menaquinol + S-Adenosyl-L-homocysteine (R09736, EC 2.1.1.163). Catalysed by demethylmenaquinone methyltransferase / 2-methoxy-6-polyprenyl-1,4-benzoquinol methylase: ubiE.
- Coproporphyrin III => Fe-coproporphyrin III. Fe-coproporphyrin III + 2 H+ <=> Coproporphyrin III + Fe2+ (R11329, EC 4.99.1.9). Catalysed by protoporphyrin/coproporphyrin ferrochelatase: hemH.
- 7,8-Dihydroneopterin => 6-(Hydroxymethyl)-7,8-dihydropterin. 7,8-Dihydroneopterin <=> Glycolaldehyde + 6-(Hydroxymethyl)-7,8-dihydropterin (R03504, EC 4.1.2.25). Catalysed by 7,8-dihydroneopterin aldolase/epimerase/oxygenase: folB (L2Y94_02115).
- 6-(Hydroxymethyl)-7,8-dihydropterin => Dihydropteroate. 6-(Hydroxymethyl)-7,8-dihydropterin + 4-Aminobenzoate <=> Dihydropteroate + H2O (R03066, EC 2.5.1.15). Catalysed by dihydropteroate synthase: folP (L2Y94_09435).
- 6-Hydroxymethyl-7,8-dihydropterin diphosphate => Dihydropteroate. 6-Hydroxymethyl-7,8-dihydropterin diphosphate + 4-Aminobenzoate <=> Diphosphate + Dihydropteroate (R03067, EC 2.5.1.15). Catalysed by dihydropteroate synthase: folP.
- Dihydropteroate => Dihydrofolate. ATP + Dihydropteroate + L-Glutamate <=> ADP + Orthophosphate + Dihydrofolate (R02237, EC 6.3.2.12, 6.3.2.17). Catalysed by dihydrofolate synthase / folylpolyglutamate synthase: folC (L2Y94_13840).
- D-Glucose 1-phosphate => UDP-glucose. UTP + D-Glucose 1-phosphate <=> Diphosphate + UDP-glucose (R00289, EC 2.7.7.9). Catalysed by UTP--glucose-1-phosphate uridylyltransferase: galU (L2Y94_08390).
- L-Glutamine => Carbamoyl phosphate. 2 ATP + L-Glutamine + HCO3- + H2O <=> 2 ADP + Orthophosphate + L-Glutamate + Carbamoyl phosphate (R00575, EC 6.3.5.5). Catalysed by carbamoyl-phosphate synthase large subunit: carB (L2Y94_09045); carbamoyl-phosphate synthase small subunit: carA (L2Y94_09040).
- Orotate + 5-Phospho-alpha-D-ribose 1-diphosphate => Orotidine 5'-phosphate. Orotidine 5'-phosphate + Diphosphate <=> Orotate + 5-Phospho-alpha-D-ribose 1-diphosphate (R01870, EC 2.4.2.10). Catalysed by orotate phosphoribosyltransferase: pyrE (L2Y94_20095).
- Orotidine 5'-phosphate => UMP. Orotidine 5'-phosphate <=> UMP + CO2 (R00965, EC 4.1.1.23). Catalysed by orotidine-5'-phosphate decarboxylase: pyrF (L2Y94_04455).
- GTP => (8S)-3',8-Cyclo-7,8-dihydroguanosine 5'-triphosphate. GTP + S-Adenosyl-L-methionine + Reduced acceptor <=> (8S)-3',8-Cyclo-7,8-dihydroguanosine 5'-triphosphate + 5'-Deoxyadenosine + L-Methionine + Acceptor (R09394, EC 4.1.99.22). Catalysed by GTP 3',8-cyclase: moaA (L2Y94_05190).
- 3-Aminopropanal => beta-Alanine. 3-Aminopropanal + NAD+ + H2O <=> beta-Alanine + NADH + H+ (R00904, EC 1.2.1.3). Catalysed by aldehyde dehydrogenase (NAD+): L2Y94_07195.
- 8-Amino-7-(carboxyamino)nonanoate => Dethiobiotin. 8-Amino-7-(carboxyamino)nonanoate + ATP <=> Dethiobiotin + ADP + Orthophosphate (R12934, EC 6.3.3.3). Catalysed by dethiobiotin synthetase: bioD.
- 4-Amino-4-deoxychorismate => 4-Aminobenzoate. 4-Amino-4-deoxychorismate <=> 4-Aminobenzoate + Pyruvate (R05553, EC 4.1.3.38). Catalysed by 4-amino-4-deoxychorismate lyase: pabC (L2Y94_14105).
- Phylloquinone => Phylloquinol. Phylloquinone + NADH + H+ <=> Phylloquinol + NAD+ (R03816, EC 1.6.5.2). Catalysed by NAD(P)H dehydrogenase (quinone): wrbA (L2Y94_03440), wrbA (L2Y94_16230).
- Heme => Heme O. Heme + H2O + trans,trans-Farnesyl diphosphate <=> Heme O + Diphosphate (R07411, EC 2.5.1.141). Catalysed by heme o synthase: cyoE (L2Y94_02300).
- GTP => 7,8-Dihydroneopterin 3'-triphosphate. GTP + H2O <=> 7,8-Dihydroneopterin 3'-triphosphate + Formate (R00424, EC 3.5.4.16). Catalysed by GTP cyclohydrolase IA: folE (L2Y94_02475); GTP cyclohydrolase IB: folE2 (L2Y94_07485).
- 7,8-Dihydroneopterin 3'-triphosphate => 6-Pyruvoyltetrahydropterin. 7,8-Dihydroneopterin 3'-triphosphate <=> 6-Pyruvoyltetrahydropterin + Triphosphate (R04286, EC 4.2.3.12). Catalysed by 6-pyruvoyltetrahydropterin/6-carboxytetrahydropterin synthase: queD (L2Y94_01325).
- 4-Methyl-5-(2-phosphooxyethyl)thiazole + 4-Amino-5-hydroxymethyl-2-methylpyrimidine diphosphate => Thiamin monophosphate. 4-Amino-5-hydroxymethyl-2-methylpyrimidine diphosphate + 4-Methyl-5-(2-phosphooxyethyl)thiazole <=> Diphosphate + Thiamin monophosphate (R03223, EC 2.5.1.3). Catalysed by thiamine-phosphate pyrophosphorylase: thiE.
- Menaquinone => Menaquinol. Menaquinone + H+ + NADH <=> Menaquinol + NAD+ (R02964, EC 1.6.5.2). Catalysed by NAD(P)H dehydrogenase (quinone): wrbA.
- Tetrahydrofolate <=> THF-L-glutamate. ATP + Tetrahydrofolate + L-Glutamate <=> ADP + Orthophosphate + THF-L-glutamate (R00942, EC 6.3.2.17). Catalysed by dihydrofolate synthase / folylpolyglutamate synthase: folC.
- UDP-glucuronate <=> UDP-D-galacturonate (R01385, EC 5.1.3.6). Catalysed by UDP-glucuronate 4-epimerase: L2Y94_10415.
- 4-Amino-5-hydroxymethyl-2-methylpyrimidine => 4-Amino-2-methyl-5-(phosphooxymethyl)pyrimidine. ATP + 4-Amino-5-hydroxymethyl-2-methylpyrimidine <=> ADP + 4-Amino-2-methyl-5-(phosphooxymethyl)pyrimidine (R03471, EC 2.7.1.49). Catalysed by hydroxymethylpyrimidine/phosphomethylpyrimidine kinase: thiD.
- Enzyme N6-(dihydrolipoyl)lysine <=> Enzyme N6-(lipoyl)lysine. Enzyme N6-(dihydrolipoyl)lysine + NAD+ <=> Enzyme N6-(lipoyl)lysine + NADH + H+ (R07618, EC 1.8.1.4). Catalysed by dihydrolipoyl dehydrogenase: lpdA (L2Y94_03085), lpdA (L2Y94_13875).
- L-Methionine => S-Adenosyl-L-methionine. Orthophosphate + Diphosphate + S-Adenosyl-L-methionine <=> ATP + L-Methionine + H2O (R00177, EC 2.5.1.6). Catalysed by S-adenosylmethionine synthetase: metK (L2Y94_18025).
- Nicotinate => Nicotinate D-ribonucleotide. Nicotinate D-ribonucleotide + Diphosphate + ADP + Orthophosphate <=> Nicotinate + 5-Phospho-alpha-D-ribose 1-diphosphate + ATP + H2O + H+ (R01724, EC 6.3.4.21). Catalysed by nicotinate phosphoribosyltransferase: pncB (L2Y94_12325).
- Cob(I)alamin => Cobamide coenzyme. ATP + Cob(I)alamin <=> Triphosphate + Cobamide coenzyme (R01492, EC 2.5.1.17). Catalysed by cob(I)alamin adenosyltransferase: cobO.
- 3-(4-Hydroxyphenyl)pyruvate => Homogentisate. 3-(4-Hydroxyphenyl)pyruvate + Oxygen <=> Homogentisate + CO2 (R02521, EC 1.13.11.27). Catalysed by 4-hydroxyphenylpyruvate dioxygenase: hppD (L2Y94_03815).
- THF-polyglutamate <=> THF-polyglutamate. ATP + THF-polyglutamate(n) + L-Glutamate <=> ADP + Orthophosphate + THF-polyglutamate(n+1) (R04241, EC 6.3.2.17). Catalysed by dihydrofolate synthase / folylpolyglutamate synthase: folC.

[Other genes on the map]
- folK (L2Y94_02125): 2-amino-4-hydroxy-6-hydroxymethyldihydropteridine diphosphokinase [K00950; EC 2.7.6.3]
- folK (L2Y94_13695): 2-amino-4-hydroxy-6-hydroxymethyldihydropteridine diphosphokinase [K00950; EC 2.7.6.3]

[Modules complete in this genome]
- Riboflavin biosynthesis, plants and bacteria, GTP => riboflavin/FMN/FAD (M00125)
- Adenine ribonucleotide biosynthesis, IMP => ADP,ATP (M00049)
- Glutathione biosynthesis, glutamate => glutathione (M00118)
- Pantothenate biosynthesis, valine/L-aspartate => pantothenate (M00119)
- Coenzyme A biosynthesis, pantothenate => CoA (M00120)
- Heme biosynthesis, plants and bacteria, glutamate => heme (M00121)
- Cobalamin biosynthesis, cobyrinate a,c-diamide => cobalamin (M00122)
- Biotin biosynthesis, pimeloyl-ACP/CoA => biotin (M00123)
- Lipoic acid biosynthesis, plants and bacteria, octanoyl-ACP => dihydrolipoyl-E2/H (M00881)
